One subsystem of tarmod (hongzhonglu/AlphaGEM), a genome-scale metabolic model of Saccharomyces cerevisiae S288C: 41 reactions and 4 genes.

- diglyceride (1-16:0, 2-16:1) [erm] <-> diglyceride (1-16:0, 2-16:1) [gm]. diglyceride (1-16:0, 2-16:1) transport, ER membrane-Golgi membrane, no gene assigned.
- diglyceride (1-16:1, 2-16:1) [erm] <-> diglyceride (1-16:1, 2-16:1) [gm]. diglyceride (1-16:1, 2-16:1) transport, ER membrane-Golgi membrane, no gene assigned.
- diglyceride (1-18:0, 2-16:1) [erm] <-> diglyceride (1-18:0, 2-16:1) [gm]. diglyceride (1-18:0, 2-16:1) transport, ER membrane-Golgi membrane, no gene assigned.
- diglyceride (1-18:1, 2-16:1) [erm] <-> diglyceride (1-18:1, 2-16:1) [gm]. diglyceride (1-18:1, 2-16:1) transport, ER membrane-Golgi membrane, no gene assigned.
- diglyceride (1-16:0, 2-18:1) [erm] <-> diglyceride (1-16:0, 2-18:1) [gm]. diglyceride (1-16:0, 2-18:1) transport, ER membrane-Golgi membrane, no gene assigned.
- diglyceride (1-16:1, 2-18:1) [erm] <-> diglyceride (1-16:1, 2-18:1) [gm]. diglyceride (1-16:1, 2-18:1) transport, ER membrane-Golgi membrane, no gene assigned.
- diglyceride (1-18:0, 2-18:1) [erm] <-> diglyceride (1-18:0, 2-18:1) [gm]. diglyceride (1-18:0, 2-18:1) transport, ER membrane-Golgi membrane, no gene assigned.
- diglyceride (1-18:1, 2-18:1) [erm] <-> diglyceride (1-18:1, 2-18:1) [gm]. diglyceride (1-18:1, 2-18:1) transport, ER membrane-Golgi membrane, no gene assigned.
- phosphatidate (1-16:0, 2-16:1) [erm] <-> phosphatidate (1-16:0, 2-16:1) [gm]. phosphatidate (1-16:0, 2-16:1) transport, ER membrane-Golgi membrane, no gene assigned.
- phosphatidate (1-16:1, 2-16:1) [erm] <-> phosphatidate (1-16:1, 2-16:1) [gm]. phosphatidate (1-16:1, 2-16:1) transport, ER membrane-Golgi membrane, no gene assigned.
- phosphatidate (1-18:0, 2-16:1) [erm] <-> phosphatidate (1-18:0, 2-16:1) [gm]. phosphatidate (1-18:0, 2-16:1) transport, ER membrane-Golgi membrane, no gene assigned.
- phosphatidate (1-18:1, 2-16:1) [erm] <-> phosphatidate (1-18:1, 2-16:1) [gm]. phosphatidate (1-18:1, 2-16:1) transport, ER membrane-Golgi membrane, no gene assigned.
- phosphatidate (1-16:0, 2-18:1) [erm] <-> phosphatidate (1-16:0, 2-18:1) [gm]. phosphatidate (1-16:0, 2-18:1) transport, ER membrane-Golgi membrane, no gene assigned.
- phosphatidate (1-16:1, 2-18:1) [erm] <-> phosphatidate (1-16:1, 2-18:1) [gm]. phosphatidate (1-16:1, 2-18:1) transport, ER membrane-Golgi membrane, no gene assigned.
- phosphatidate (1-18:0, 2-18:1) [erm] <-> phosphatidate (1-18:0, 2-18:1) [gm]. phosphatidate (1-18:0, 2-18:1) transport, ER membrane-Golgi membrane, no gene assigned.
- phosphatidate (1-18:1, 2-18:1) [erm] <-> phosphatidate (1-18:1, 2-18:1) [gm]. phosphatidate (1-18:1, 2-18:1) transport, ER membrane-Golgi membrane, no gene assigned.
- 1-phosphatidyl-1D-myo-inositol (1-16:0, 2-16:1) [erm] <-> 1-phosphatidyl-1D-myo-inositol (1-16:0, 2-16:1) [gm]. 1-phosphatidyl-1D-myo-inositol (1-16:0, 2-16:1) transport, ER membrane-Golgi membrane, no gene assigned.
- 1-phosphatidyl-1D-myo-inositol (1-16:1, 2-16:1) [erm] <-> 1-phosphatidyl-1D-myo-inositol (1-16:1, 2-16:1) [gm]. 1-phosphatidyl-1D-myo-inositol (1-16:1, 2-16:1) transport, ER membrane-Golgi membrane, no gene assigned.
- 1-phosphatidyl-1D-myo-inositol (1-18:0, 2-16:1) [erm] <-> 1-phosphatidyl-1D-myo-inositol (1-18:0, 2-16:1) [gm]. 1-phosphatidyl-1D-myo-inositol (1-18:0, 2-16:1) transport, ER membrane-Golgi membrane, no gene assigned.
- 1-phosphatidyl-1D-myo-inositol (1-18:1, 2-16:1) [erm] <-> 1-phosphatidyl-1D-myo-inositol (1-18:1, 2-16:1) [gm]. 1-phosphatidyl-1D-myo-inositol (1-18:1, 2-16:1) transport, ER membrane-Golgi membrane, no gene assigned.
- 1-phosphatidyl-1D-myo-inositol (1-16:0, 2-18:1) [erm] <-> 1-phosphatidyl-1D-myo-inositol (1-16:0, 2-18:1) [gm]. 1-phosphatidyl-1D-myo-inositol (1-16:0, 2-18:1) transport, ER membrane-Golgi membrane, no gene assigned.
- 1-phosphatidyl-1D-myo-inositol (1-16:1, 2-18:1) [erm] <-> 1-phosphatidyl-1D-myo-inositol (1-16:1, 2-18:1) [gm]. 1-phosphatidyl-1D-myo-inositol (1-16:1, 2-18:1) transport, ER membrane-Golgi membrane, no gene assigned.
- 1-phosphatidyl-1D-myo-inositol (1-18:0, 2-18:1) [erm] <-> 1-phosphatidyl-1D-myo-inositol (1-18:0, 2-18:1) [gm]. 1-phosphatidyl-1D-myo-inositol (1-18:0, 2-18:1) transport, ER membrane-Golgi membrane, no gene assigned.
- 1-phosphatidyl-1D-myo-inositol (1-18:1, 2-18:1) [erm] <-> 1-phosphatidyl-1D-myo-inositol (1-18:1, 2-18:1) [gm]. 1-phosphatidyl-1D-myo-inositol (1-18:1, 2-18:1) transport, ER membrane-Golgi membrane, no gene assigned.
- phosphatidyl-L-serine (1-16:0, 2-16:1) [erm] <-> phosphatidyl-L-serine (1-16:0, 2-16:1) [gm]. phosphatidyl-L-serine (1-16:0, 2-16:1) transport, ER membrane-Golgi membrane, encoded by A0A1D8PLQ7 or Q5ABA1 or A0A1D8PDD2.
- phosphatidyl-L-serine (1-16:1, 2-16:1) [erm] <-> phosphatidyl-L-serine (1-16:1, 2-16:1) [gm]. phosphatidyl-L-serine (1-16:1, 2-16:1) transport, ER membrane-Golgi membrane, encoded by A0A1D8PLQ7 or Q5ABA1 or A0A1D8PDD2.
- phosphatidyl-L-serine (1-18:0, 2-16:1) [erm] <-> phosphatidyl-L-serine (1-18:0, 2-16:1) [gm]. phosphatidyl-L-serine (1-18:0, 2-16:1) transport, ER membrane-Golgi membrane, encoded by A0A1D8PLQ7 or Q5ABA1 or A0A1D8PDD2.
- phosphatidyl-L-serine (1-18:1, 2-16:1) [erm] <-> phosphatidyl-L-serine (1-18:1, 2-16:1) [gm]. phosphatidyl-L-serine (1-18:1, 2-16:1) transport, ER membrane-Golgi membrane, encoded by A0A1D8PLQ7 or Q5ABA1 or A0A1D8PDD2.
- phosphatidyl-L-serine (1-16:0, 2-18:1) [erm] <-> phosphatidyl-L-serine (1-16:0, 2-18:1) [gm]. phosphatidyl-L-serine (1-16:0, 2-18:1) transport, ER membrane-Golgi membrane, encoded by A0A1D8PLQ7 or Q5ABA1 or A0A1D8PDD2.
- phosphatidyl-L-serine (1-16:1, 2-18:1) [erm] <-> phosphatidyl-L-serine (1-16:1, 2-18:1) [gm]. phosphatidyl-L-serine (1-16:1, 2-18:1) transport, ER membrane-Golgi membrane, encoded by A0A1D8PLQ7 or Q5ABA1 or A0A1D8PDD2.
- phosphatidyl-L-serine (1-18:0, 2-18:1) [erm] <-> phosphatidyl-L-serine (1-18:0, 2-18:1) [gm]. phosphatidyl-L-serine (1-18:0, 2-18:1) transport, ER membrane-Golgi membrane, encoded by A0A1D8PLQ7 or Q5ABA1 or A0A1D8PDD2.
- phosphatidyl-L-serine (1-18:1, 2-18:1) [erm] <-> phosphatidyl-L-serine (1-18:1, 2-18:1) [gm]. phosphatidyl-L-serine (1-18:1, 2-18:1) transport, ER membrane-Golgi membrane, encoded by A0A1D8PLQ7 or Q5ABA1 or A0A1D8PDD2.
- phosphatidylethanolamine (1-16:0, 2-16:1) [gm] <-> phosphatidylethanolamine (1-16:0, 2-16:1) [erm]. phosphatidylethanolamine (1-16:0, 2-16:1) transport, Golgi membrane-ER membrane, encoded by Q5ADR3.
- phosphatidylethanolamine (1-16:1, 2-16:1) [gm] <-> phosphatidylethanolamine (1-16:1, 2-16:1) [erm]. phosphatidylethanolamine (1-16:1, 2-16:1) transport, Golgi membrane-ER membrane, encoded by Q5ADR3.
- phosphatidylethanolamine (1-18:0, 2-16:1) [gm] <-> phosphatidylethanolamine (1-18:0, 2-16:1) [erm]. phosphatidylethanolamine (1-18:0, 2-16:1) transport, Golgi membrane-ER membrane, encoded by Q5ADR3.
- phosphatidylethanolamine (1-18:1, 2-16:1) [gm] <-> phosphatidylethanolamine (1-18:1, 2-16:1) [erm]. phosphatidylethanolamine (1-18:1, 2-16:1) transport, Golgi membrane-ER membrane, encoded by Q5ADR3.
- phosphatidylethanolamine (1-16:0, 2-18:1) [gm] <-> phosphatidylethanolamine (1-16:0, 2-18:1) [erm]. phosphatidylethanolamine (1-16:0, 2-18:1) transport, Golgi membrane-ER membrane, encoded by Q5ADR3.
- phosphatidylethanolamine (1-16:1, 2-18:1) [gm] <-> phosphatidylethanolamine (1-16:1, 2-18:1) [erm]. phosphatidylethanolamine (1-16:1, 2-18:1) transport, Golgi membrane-ER membrane, encoded by Q5ADR3.
- phosphatidylethanolamine (1-18:0, 2-18:1) [gm] <-> phosphatidylethanolamine (1-18:0, 2-18:1) [erm]. phosphatidylethanolamine (1-18:0, 2-18:1) transport, Golgi membrane-ER membrane, encoded by Q5ADR3.
- phosphatidylethanolamine (1-18:1, 2-18:1) [gm] <-> phosphatidylethanolamine (1-18:1, 2-18:1) [erm]. phosphatidylethanolamine (1-18:1, 2-18:1) transport, Golgi membrane-ER membrane, encoded by Q5ADR3.
- H2O [erm] + ATP [erm] + phospholipid [erm] -> H+ [erm] + phosphate [erm] + phospholipid [gm] + ADP [erm]. Probable phospholipid-transporting ATPase DNF3 (EC 3.6.3.1) (Aminophospholipid translocase) (APT) (Phospholipid translocase) (PLT), encoded by A0A1D8PLQ7. added after new annotation (PR #142)

Subsystem: Transport [erm, gm]